Terpenoid backbone biosynthesis in Geobacter metallireducens
Subsystem of Geobacter metallireducens GS-15_GCF_000012925.1.seed (wupeng1998/PEAR), a genome-scale metabolic model of Geobacter metallireducens. It holds 11 reactions and 7 genes.
The model file names no subsystems; reactions are grouped by the subsystem or pathway that their identifiers have in BiGG, VMH, KEGG or MetaCyc, so a group may be only a fragment of its pathway.

reaction | equation | compartment | EC | gene rule | PMID
1-Deoxy-D-xylulose-5-phosphate isomeroreductase | NADP + 2-C-methyl-D-erythritol4-phosphate <=> NADPH + H+ + 1-deoxy-D-xylulose5-phosphate | cytosol | 1.1.1.267 | WP_004512111.1 | -
CTP: 2-C-Methyl-D-erythritol 4-phosphate cytidylyltransferase | CTP + 2-C-methyl-D-erythritol4-phosphate => PPi + 4--cytidine5-diphospho-2-C-methyl-D-erythritol | cytosol | 2.7.7.60 | WP_004514184.1 | -
ATP:4-(Cytidine 5'-diphospho)-2-C-methyl-D-erythritol 2-phosphotransferase | ATP + 4--cytidine5-diphospho-2-C-methyl-D-erythritol => ADP + H+ + 2-phospho-4--cytidine5-diphospho-2-C-methyl-D-erythritol | cytosol | 2.7.1.148 | WP_004514567.1 | -
2-Phospho-4-(cytidine 5'-diphospho)-2-C-methyl-D-erythritol CMP-lyase (cyclizing) | 2-phospho-4--cytidine5-diphospho-2-C-methyl-D-erythritol <=> CMP + 2-C-methyl-D-erythritol2-4-cyclodiphosphate | cytosol | 4.6.1.12 | WP_004514183.1 | -
(E)-4-hydroxy-3-methylbut-2-en-1-yl-diphosphate:oxidized ferredoxinoxidoreductase (hydrating) | 2 H+ + 2-C-methyl-D-erythritol2-4-cyclodiphosphate + 2 Reducedferredoxin => H2O + 1-Hydroxy-2-methyl-2-butenyl 4-diphosphate + 2 Oxidizedferredoxin | cytosol | 1.17.7.1 | - | -
1-hydroxy-2-methyl-2-(E)-butenyl 4-diphosphate reductase (dmpp) | NADH + H+ + 1-Hydroxy-2-methyl-2-butenyl 4-diphosphate => H2O + NAD + DMAPP | cytosol | 1.17.1.2 | WP_004513012.1 | -
Dimethylallyl-diphosphate:isopentenyl-diphosphate | Isopentenyldiphosphate + DMAPP => PPi + H+ + Geranyldiphosphate | cytosol | 2.5.1.1 | - | -
Geranyl-diphosphate:isopentenyl-diphosphate geranyltrans-transferase | Isopentenyldiphosphate + Geranyldiphosphate => PPi + H+ + Farnesyldiphosphate | cytosol | 2.5.1.10 | WP_004511908.1 | -
(2E,6E)-farnesyl-diphosphate:isopentenyl-diphosphate farnesyltranstransferase (adding 5 isopentenyl units) | 5 Isopentenyldiphosphate + Farnesyldiphosphate => 5 PPi + 5 H+ + Farnesylfarnesylgeraniol | cytosol | 2.5.1.90 | WP_004512445.1 | -
isopentenyl-diphosphate:NAD(P)+ oxidoreductase | NADPH + H+ + 1-Hydroxy-2-methyl-2-butenyl 4-diphosphate => H2O + NADP + Isopentenyldiphosphate | cytosol | 1.17.1.2 | WP_004513012.1 | -
(2E,6E)-farnesyl-diphosphate:isopentenyl-diphosphate cistransferase (adding 8 isopentenyl units) | 7 Isopentenyldiphosphate + trans,trans,cis-Geranylgeranyl diphosphate => 7 PPi + 7 H+ + Bactoprenyl diphosphate | cytosol | 2.5.1.31 | - | -